EMBL GEMs Staphylococcus vitulinus F1028: Arginine and proline metabolism
Organism: Staphylococcus vitulinus F1028
20 reactions and 21 genes.
The model file names no subsystems; reactions are grouped by the subsystem or pathway that their identifiers have in BiGG, VMH, KEGG or MetaCyc, so a group may be only a fragment of its pathway.

1. 4-aminobutyrate transaminase, EC 2.6.1.19
   4-Aminobutanoate + 2-Oxoglutarate → L-Glutamate + Succinic semialdehyde  (cytosol)
   Genes: gabT

2. N-acetylglutamate synthase, EC 2.3.1.1
   Acetyl-CoA + L-Glutamate → N-Acetyl-L-glutamate + CoA + H+  (cytosol)
   Genes: argJ

3. Acetylglutamate kinase, EC 2.7.2.8
   N-Acetyl-L-glutamate + ATP → N-Acetyl-L-glutamyl 5-phosphate + ADP  (cytosol)
   Genes: argB

4. N-acetyl-g-glutamyl-phosphate reductase, EC 1.2.1.38
   N-Acetyl-L-glutamate 5-semialdehyde + NADP+ + Phosphate ⇌ N-Acetyl-L-glutamyl 5-phosphate + H+ + NADPH  (cytosol)
   Genes: argC

5. Acetylornithine transaminase, EC 2.6.1.11
   N2-Acetyl-L-ornithine + 2-Oxoglutarate ⇌ N-Acetyl-L-glutamate 5-semialdehyde + L-Glutamate  (cytosol)
   Genes: WP_016912750.1

6. Succinate-semialdehyde dehydrogenase (NADP), EC 1.2.1.79
   H2O + NADP+ + Succinic semialdehyde → 2 H+ + NADPH + Succinate  (cytosol)
   Genes: WP_016910988.1 or WP_016912165.1

7. Carbamoyl-phosphate synthase (glutamine-hydrolysing), EC 6.3.5.5
   2 ATP + L-Glutamine + H2O + Bicarbonate → 2 ADP + Carbamoyl phosphate + L-Glutamate + 2 H+ + Phosphate  (cytosol)
   Genes: carB and I6J10_RS03125

8. Ornithine carbamoyltransferase, EC 2.1.3.3
   Carbamoyl phosphate + Ornithine ⇌ L-Citrulline + H+ + Phosphate  (cytosol)
   Genes: argF

9. Argininosuccinate synthase, EC 6.3.4.5
   L-Aspartate + ATP + L-Citrulline → AMP + N(omega)-(L-Arginino)succinate + H+ + Diphosphate  (cytosol)
   Genes: WP_016912035.1

10. Argininosuccinate lyase, EC 4.3.2.1
   N(omega)-(L-Arginino)succinate ⇌ L-Arginine + Fumarate  (cytosol)
   Genes: argH

11. Arginine decarboxylase, EC 4.1.1.19
   L-Arginine + H+ → Agmatine + CO2  (cytosol)
   Genes: WP_016911335.1

12. Agmatinase, EC 3.5.3.11
   Agmatine + H2O → Putrescine + Urea  (cytosol)
   Genes: I6J10_RS00655 or WP_016913251.1

13. Putrescine Transaminase, EC 2.6.1.82
   2-Oxoglutarate + Putrescine → 4-Aminobutanal + L-Glutamate  (cytosol)

14. Ornithine cyclodeaminase, EC 4.3.1.12
   Ornithine → Ammonium + L-Proline  (cytosol)
   Genes: WP_016912461.1

15. Proline dehydrogenase, EC 1.5.99.8
   FAD + L-Proline → 1-Pyrroline-5-carboxylate + FADH2 + H+  (cytosol)
   Genes: I6J10_RS06360

16. 1-pyrroline-5-carboxylate dehydrogenase, EC 1.5.1.12
   1-Pyrroline-5-carboxylate + 2 H2O + NAD+ → L-Glutamate + H+ + NADH  (cytosol)
   Genes: WP_016913096.1 or WP_016913186.1

17. Pyrroline-5-carboxylate reductase, EC 1.5.1.2
   1-Pyrroline-5-carboxylate + 2 H+ + NADPH → NADP+ + L-Proline  (cytosol)
   Genes: proC

18. Ornithine Decarboxylase, EC 4.1.1.17
   H+ + Ornithine → CO2 + Putrescine  (cytosol)
   Genes: WP_016911335.1

19. Ornithine transaminase, EC 2.6.1.13
   2-Oxoglutarate + Ornithine → L-Glutamate + L-Glutamate 5-semialdehyde  (cytosol)
   Genes: I6J10_RS01850

20. L-glutamate 5-semialdehyde dehydratase (spontaneous)
   L-Glutamate 5-semialdehyde → 1-Pyrroline-5-carboxylate + H+ + H2O  (cytosol)
   Genes: none (spontaneous)

Genes: gabT, argB, argJ, WP_016912750.1, I6J10_RS00655, WP_016913251.1, argC, WP_016911335.1, argH, WP_016912035.1, carB, I6J10_RS03125, argF, WP_016912461.1, I6J10_RS01850, WP_016913096.1, WP_016913186.1, proC, I6J10_RS06360, WP_016910988.1, WP_016912165.1